2032625.0 (lanl/friendlyNets): Transport (part 2 of 2)
Organism: Halomonas salipaludis
147 reactions and 304 genes.
The model file names no subsystems; reactions are grouped by the subsystem or pathway that their identifiers have in BiGG, VMH, KEGG or MetaCyc, so a group may be only a fragment of its pathway.

71. D-alanine transport via proton symport (rxn05494_c0), EC 2.A.3.1.-
   D-Alanine [extracellular space] + H+ [extracellular space] ⇌ H+ [cytosol] + D-Alanine [cytosol]
   Genes: WP_095620355.1 or WP_095623541.1

72. cytosine transport in via proton symport (rxn05527_c0)
   Cytosine [extracellular space] + H+ [extracellular space] ⇌ H+ [cytosol] + Cytosine [cytosol]
   Genes: WP_095620589.1 or WP_095622990.1 or WP_095622663.1

73. ATP phosphohydrolase (polar-amino-acid-importing) (rxn05152_c0), EC 3.6.3.21
   L-Aspartate [extracellular space] + H2O [cytosol] + ATP [cytosol] → ADP [cytosol] + Phosphate [cytosol] + L-Aspartate [cytosol] + H+ [cytosol]
   Genes: WP_095620826.1

74. Thiamine transporter (rxn09657_c0)
   Thiamin [extracellular space] + H+ [extracellular space] ⇌ Thiamin [cytosol] + H+ [cytosol]
   Genes: WP_095620589.1 or WP_095622990.1

75. Maltose-ABC transport (rxn05170_c0), EC 3.6.3.18, 3.6.3.19, 3.A.1.1.-
   H2O [cytosol] + ATP [cytosol] + Maltose [extracellular space] → ADP [cytosol] + Phosphate [cytosol] + H+ [cytosol] + Maltose [cytosol]
   Genes: WP_095619825.1 or WP_095619823.1 or WP_095619946.1 or WP_095619747.1 or WP_217987730.1 or WP_095623501.1 or WP_095622977.1 or WP_095623497.1 or WP_095619824.1 or WP_176475732.1 or WP_217987730.1 or WP_095619748.1 or WP_095623502.1 or WP_095622976.1

76. acetoacetate transport via proton symport (rxn05484_c0)
   Acetoacetate [extracellular space] + H+ [extracellular space] ⇌ H+ [cytosol] + Acetoacetate [cytosol]
   Genes: WP_095622702.1

77. Butyrate transport via proton symport, reversible (rxn05683_c0)
   Butyrate [extracellular space] + H+ [extracellular space] ⇌ H+ [cytosol] + Butyrate [cytosol]
   Genes: WP_095622702.1

78. L-lactate reversible transport via proton symport (rxn05602_c0)
   L-Lactate [extracellular space] + H+ [extracellular space] ⇌ H+ [cytosol] + L-Lactate [cytosol]
   Genes: WP_095619911.1

79. ATP phosphohydrolase (polar-amino-acid-importing) (rxn05146_c0), EC 3.6.3.21
   H2O [cytosol] + ATP [cytosol] + L-Glutamate [extracellular space] → ADP [cytosol] + Phosphate [cytosol] + L-Glutamate [cytosol] + H+ [cytosol]
   Genes: WP_095620826.1

80. Glycine betaine transport via ABC system (rxn05181_c0), EC 3.A.1.12.-
   BET [extracellular space] + H2O [cytosol] + ATP [cytosol] → ADP [cytosol] + Phosphate [cytosol] + H+ [cytosol] + BET [cytosol]
   Genes: WP_095619102.1 or WP_095621295.1 or WP_095619101.1 or ((WP_095620090.1 or WP_095619419.1) and WP_095620839.1) or WP_095619100.1 or WP_095620840.1 or WP_095619099.1 or WP_095619953.1 or WP_095623173.1 or WP_095622929.1 or WP_095623165.1 or WP_095620839.1

81. Glycine betaine transport via proton symport, reversible (rxn05579_c0), EC 2.A.1.6.-
   H+ [extracellular space] + BET [extracellular space] ⇌ H+ [cytosol] + BET [cytosol]
   Genes: WP_095623335.1 or WP_095622399.1 or WP_095621857.1 or WP_095620147.1

82. Inorganic phosphate transporter (rxn05312_c0), EC 2.A.20.-.-
   Phosphate [cytosol] + H+ [cytosol] → Phosphate [extracellular space] + H+ [extracellular space]
   Genes: WP_095621510.1

83. Gly-Try ABC transporters (rxn12851_c0), EC 3.A.1.5.-
   Gly-Tyr [extracellular space] + H2O [cytosol] + ATP [cytosol] → ADP [cytosol] + Phosphate [cytosol] + H+ [cytosol] + Gly-Tyr [cytosol]
   Genes: WP_095620102.1 or WP_229359133.1

84. sulfate-transporting ATPase (rxn05153_c0), EC 3.6.3.25
   Sulfate [extracellular space] + H2O [cytosol] + ATP [cytosol] → ADP [cytosol] + Phosphate [cytosol] + Sulfate [cytosol] + H+ [cytosol]
   Genes: WP_095620495.1 or (WP_095621816.1 and WP_095621815.1 and WP_095621814.1 and WP_095621817.1)

85. sulfate transport in via proton symport (rxn05651_c0), EC 2.A.53.-.-
   Sulfate [extracellular space] + H+ [extracellular space] ⇌ Sulfate [cytosol] + H+ [cytosol]
   Genes: WP_095619804.1 or WP_095619110.1 or WP_095621090.1 or WP_095618899.1

86. Proton sodium antiport (rxn05209_c0)
   H+ [cytosol] + Na+ [extracellular space] ⇌ H+ [extracellular space] + Na+ [cytosol]
   Genes: (WP_095622383.1 and WP_095622385.1) or WP_095622385.1 or WP_095619572.1 or WP_095622065.1 or WP_089677388.1

87. nonpolar-amino-acid-transporting ATPase (rxn05165_c0), EC 3.6.3.22
   H2O [cytosol] + ATP [cytosol] + L-Proline [extracellular space] → ADP [cytosol] + Phosphate [cytosol] + H+ [cytosol] + L-Proline [cytosol]
   Genes: WP_095619953.1 or WP_095623173.1 or WP_095622929.1 or WP_095623165.1

88. Tetradecanoate transport via proton symport (rxn10163_c0)
   Myristic acid [extracellular space] + H+ [extracellular space] ⇌ H+ [cytosol] + Myristic acid [cytosol]
   Genes: WP_095621375.1

89. phosphonate-transporting ATPase (rxn13892_c0), EC 3.6.3.28, 7.3.2.2
   Phosphonate [extracellular space] + H2O [cytosol] + ATP [cytosol] → Phosphonate [cytosol] + ADP [cytosol] + Phosphate [cytosol] + H+ [cytosol]
   Genes: WP_095620372.1 or WP_095620474.1 or WP_095620370.1 or WP_095620473.1 or WP_095620371.1 or WP_095620472.1

90. arsenobetaine transport in via ABC system (rxn05504_c0)
   H2O [cytosol] + ATP [cytosol] + ARSENOBETAINE [extracellular space] → ADP [cytosol] + Phosphate [cytosol] + H+ [cytosol] + ARSENOBETAINE [cytosol]
   Genes: (WP_095620090.1 or WP_095619419.1) and WP_095620839.1

91. L-methionine S-oxide transport via ABC system (rxn05613_c0)
   L-Methionine S-oxide [extracellular space] + H2O [cytosol] + ATP [cytosol] → ADP [cytosol] + Phosphate [cytosol] + H+ [cytosol] + L-Methionine S-oxide [cytosol]
   Genes: WP_095619007.1 and WP_229358948.1

92. chloride (Cl-1) transport via diffusion (extracellular to periplasm) (rxn08234_c0)
   Cl- [cytosol] ⇌ Cl- [extracellular space]
   Genes: WP_095623243.1 or WP_095623243.1

93. Mercury (Hg+2) ABC transporter (periplasm) (rxn08715_c0)
   Hg2+ [cytosol] + H2O [cytosol] + ATP [cytosol] → Hg2+ [extracellular space] + ADP [cytosol] + Phosphate [cytosol] + H+ [cytosol]
   Genes: WP_095619971.1 or WP_095622745.1 or WP_095621373.1 or WP_095620454.1 or WP_095621355.1 or WP_095621083.1 or WP_095622758.1 or WP_095622784.1 or WP_176475862.1 or WP_095622762.1 or WP_095622790.1 or WP_217987688.1

94. oligopeptide-transporting ATPase (rxn05544_c0), EC 3.6.3.23, 3.A.1.5.-
   Ala-Leu [extracellular space] + H2O [cytosol] + ATP [cytosol] → ADP [cytosol] + Phosphate [cytosol] + H+ [cytosol] + Ala-Leu [cytosol]
   Genes: WP_095620102.1 or WP_229359133.1

95. oligopeptide-transporting ATPase (rxn05537_c0), EC 3.6.3.23
   gly-asp-L [extracellular space] + H2O [cytosol] + ATP [cytosol] → ADP [cytosol] + Phosphate [cytosol] + H+ [cytosol] + gly-asp-L [cytosol]
   Genes: WP_095620102.1 or WP_229359133.1

96. Fe(III)dicitrate-ABC transport (rxn05189_c0), EC 3.6.3.34, 7.2.2.r
   Fe(III)dicitrate [extracellular space] + H2O [cytosol] + ATP [cytosol] → Fe(III)dicitrate [cytosol] + ADP [cytosol] + Phosphate [cytosol] + H+ [cytosol]
   Genes: WP_095620075.1

97. nitrate transport in via proton symport (rxn05627_c0)
   Nitrate [extracellular space] + H+ [extracellular space] ⇌ H+ [cytosol] + Nitrate [cytosol]
   Genes: WP_095622996.1

98. Nitrate reductase (Ubiquinol-8) (periplasm) (rxn09001_c0), EC 1.7.99.4
   2 H+ [cytosol] + Nitrate [cytosol] + Ubiquinol-8 [cytosol] → H2O [cytosol] + 2 H+ [extracellular space] + Nitrite [cytosol] + Ubiquinone-8 [cytosol]
   Genes: WP_095623026.1 or (WP_095622682.1 and WP_095622681.1)

99. phosphate transport in/out via three Na+ symporter (rxn05313_c0), EC 2.A.58.-.-
   Phosphate [extracellular space] + 3 Na+ [extracellular space] ⇌ Phosphate [cytosol] + 3 Na+ [cytosol]
   Genes: WP_229359008.1

100. ATP phosphohydrolase (polar-amino-acid-importing) (rxn05154_c0), EC 3.6.3.21, 3.A.1.3.-
   H2O [cytosol] + ATP [cytosol] + L-Arginine [extracellular space] → ADP [cytosol] + Phosphate [cytosol] + L-Arginine [cytosol] + H+ [cytosol]
   Genes: WP_095619966.1 or WP_095619965.1 or WP_095623176.1

101. arginine/ornithine antiporter (periplasm) (rxn08153_c0)
   L-Arginine [extracellular space] + Ornithine [cytosol] ⇌ L-Arginine [cytosol] + Ornithine [extracellular space]
   Genes: WP_095620592.1 or WP_095621229.1

102. ornithine transport via ABC system (rxn05156_c0), EC 3.6.3.21
   Ornithine [extracellular space] + H2O [cytosol] + ATP [cytosol] → Ornithine [cytosol] + ADP [cytosol] + Phosphate [cytosol] + H+ [cytosol]
   Genes: WP_095619966.1 or WP_095619969.1 or WP_095621338.1 or WP_095619965.1 or WP_095623176.1 or WP_095621250.1 or WP_095623178.1 or WP_095619967.1

103. cytochrome oxidase bd (menaquinol-8: 2 protons) (periplasm) (rxn08287_c0)
   0.5 O2 [cytosol] + 2 H+ [cytosol] + Menaquinol 8 [cytosol] → H2O [cytosol] + 2 H+ [extracellular space] + Menaquinone 8 [cytosol]
   Genes: WP_095619365.1 or WP_095622080.1 or WP_095621268.1 or WP_095621266.1 or WP_095622079.1 or WP_095619364.1 or WP_198034486.1 or WP_095621265.1 or WP_095621267.1

104. Crotono-betaine ABC transport (rxn05192_c0)
   crotonobetaine [extracellular space] + H2O [cytosol] + ATP [cytosol] → crotonobetaine [cytosol] + ADP [cytosol] + Phosphate [cytosol] + H+ [cytosol]
   Genes: (WP_095620090.1 or WP_095619419.1) and WP_095620839.1

105. Dipeptide transport via ABC system (gly-pro-L) (rxn05538_c0), EC 3.A.1.5.-
   gly-pro-L [extracellular space] + H2O [cytosol] + ATP [cytosol] → ADP [cytosol] + Phosphate [cytosol] + H+ [cytosol] + gly-pro-L [cytosol]
   Genes: WP_095620102.1 or WP_229359133.1

106. cytochrome-c oxidase (H+/e- = 2) (rxn10043_c0), EC 1.9.3.1
   0.5 O2 [cytosol] + 6 H+ [cytosol] + 2 Cytochrome c2+ [cytosol] → H2O [cytosol] + 4 H+ [extracellular space] + 2 Cytochrome c3+ [cytosol]
   Genes: (WP_095621702.1 or WP_095619148.1) and (WP_095621701.1 or WP_095619147.1) and (WP_095619149.1 or WP_095621702.1)

107. thiosulfate transport via ABC system (rxn05176_c0), EC 3.6.3.25, 7.3.2.d
   H2S2O3 [extracellular space] + H2O [cytosol] + ATP [cytosol] → ADP [cytosol] + Phosphate [cytosol] + H+ [cytosol] + H2S2O3 [cytosol]
   Genes: WP_095621814.1 or WP_095621817.1

108. maltohexaose transport via ABC system (periplasm) (rxn08869_c0)
   Maltohexaose [extracellular space] + H2O [cytosol] + ATP [cytosol] → ADP [cytosol] + Phosphate [cytosol] + H+ [cytosol] + Maltohexaose [cytosol]
   Genes: WP_095623497.1

109. Gly-Leu ABC transporters (rxn12849_c0), EC 3.A.1.5.-
   Gly-Leu [extracellular space] + H2O [cytosol] + ATP [cytosol] → ADP [cytosol] + Phosphate [cytosol] + H+ [cytosol] + Gly-Leu [cytosol]
   Genes: WP_095620102.1 or WP_229359133.1

110. nonpolar-amino-acid-transporting ATPase (rxn05179_c0), EC 3.6.3.22
   L-Isoleucine [extracellular space] + H2O [cytosol] + ATP [cytosol] → ADP [cytosol] + Phosphate [cytosol] + H+ [cytosol] + L-Isoleucine [cytosol]
   Genes: WP_095620317.1 or WP_095620653.1 or WP_095620316.1 or WP_095620318.1 or WP_095620315.1 or WP_095620654.1 or WP_217987734.1 or WP_095620408.1 or WP_095620405.1

111. ABC-type manganese permease complex (rxn05149_c0), EC 3.6.3.35, 3.A.1.15.-, 7.2.2.c
   Mn2+ [extracellular space] + H2O [cytosol] + ATP [cytosol] → Mn2+ [cytosol] + ADP [cytosol] + Phosphate [cytosol] + H+ [cytosol]
   Genes: WP_229358995.1 and WP_095619614.1 and (WP_176475713.1 or WP_095620368.1) and WP_095619613.1

112. Vitamin ABC transport (rxn05187_c0)
   Vitamin B12 [extracellular space] + H2O [cytosol] + ATP [cytosol] → Vitamin B12 [cytosol] + ADP [cytosol] + Phosphate [cytosol] + H+ [cytosol]
   Genes: WP_095621301.1 or WP_095621005.1

113. choline transport via proton symport (periplasm) (rxn08213_c0)
   Choline [extracellular space] + H+ [extracellular space] ⇌ H+ [cytosol] + Choline [cytosol]
   Genes: WP_095619843.1 or WP_229359143.1 or WP_095622429.1 or WP_095619764.1 or WP_095621222.1 or WP_229358975.1 or WP_095620147.1

114. Dipeptide transport via ABC system (gly-glu) (rxn05534_c0)
   gly-glu-L [extracellular space] + H2O [cytosol] + ATP [cytosol] → ADP [cytosol] + Phosphate [cytosol] + H+ [cytosol] + gly-glu-L [cytosol]
   Genes: WP_095620102.1 or WP_229359133.1

115. oligopeptide-transporting ATPase (rxn05540_c0), EC 3.6.3.23, 3.A.1.5.-
   Ala-Gln [extracellular space] + H2O [cytosol] + ATP [cytosol] → ADP [cytosol] + Phosphate [cytosol] + H+ [cytosol] + Ala-Gln [cytosol]
   Genes: WP_095620102.1 or WP_229359133.1

116. Uracil permease (rxn05197_c0), EC 2.A.40.-.-
   Uracil [extracellular space] + H+ [extracellular space] ⇌ H+ [cytosol] + Uracil [cytosol]
   Genes: WP_095619014.1 or WP_095620564.1 or WP_095619014.1 or WP_095620589.1 or WP_095622990.1

117. ATP phosphohydrolase (polar-amino-acid-importing) (rxn05155_c0), EC 3.6.3.21, 7.4.2.1
   L-Glutamine [extracellular space] + H2O [cytosol] + ATP [cytosol] → ADP [cytosol] + Phosphate [cytosol] + L-Glutamine [cytosol] + H+ [cytosol]
   Genes: WP_076749901.1 or WP_095619887.1 or WP_095620525.1

118. Dipeptide transport via ABC system (met-ala) (rxn05536_c0), EC 3.A.1.5.-
   met-L-ala-L [extracellular space] + H2O [cytosol] + ATP [cytosol] → ADP [cytosol] + Phosphate [cytosol] + H+ [cytosol] + met-L-ala-L [cytosol]
   Genes: WP_095620102.1 or WP_229359133.1

119. nonpolar-amino-acid-transporting ATPase (rxn05168_c0), EC 3.6.3.22
   L-Valine [extracellular space] + H2O [cytosol] + ATP [cytosol] → ADP [cytosol] + Phosphate [cytosol] + H+ [cytosol] + L-Valine [cytosol]
   Genes: WP_095620317.1 or WP_095620653.1 or WP_095620316.1 or WP_095620318.1 or WP_095620315.1 or WP_095620654.1 or WP_217987734.1 or WP_095620408.1 or WP_095620405.1

120. Dipeptide transport via ABC system (gly-asn) (rxn05546_c0), EC 3.A.1.5.-
   gly-asn-L [extracellular space] + H2O [cytosol] + ATP [cytosol] → gly-asn-L [cytosol] + ADP [cytosol] + Phosphate [cytosol] + H+ [cytosol]
   Genes: WP_095620102.1 or WP_229359133.1

121. Octadecanoate transport via proton symport (rxn10161_c0)
   ocdca [extracellular space] + H+ [extracellular space] ⇌ H+ [cytosol] + ocdca [cytosol]
   Genes: WP_095621375.1

122. Potassium uptake (rxn05206_c0), EC 1.A.1.-.-
   K+ [extracellular space] ⇌ K+ [cytosol]
   Genes: WP_095621287.1 or WP_095620831.1 or WP_095621821.1

123. oligopeptide-transporting ATPase (rxn05543_c0), EC 3.6.3.23, 3.A.1.5.-
   Ala-His [extracellular space] + H2O [cytosol] + ATP [cytosol] → ADP [cytosol] + Phosphate [cytosol] + H+ [cytosol] + Ala-His [cytosol]
   Genes: WP_095620102.1 or WP_229359133.1

124. Maltose permease MAL31 (rxn05605_c0), EC 2.A.56.-.-
   L-Malate [extracellular space] + H+ [extracellular space] ⇌ H+ [cytosol] + L-Malate [cytosol]
   Genes: WP_095621501.1

125. TRANS-RXNAVI-26732 (rxn29769_c0)
   Glycerol [extracellular space] + H2O [cytosol] + ATP [cytosol] → ADP [cytosol] + Phosphate [cytosol] + H+ [cytosol] + Glycerol [cytosol]
   Genes: WP_095620932.1 or WP_095620933.1 or WP_229359047.1 or WP_095620935.1 or WP_095620934.1

126. ATP phosphohydrolase (disaccharide-importing) (rxn18486_c0), EC 3.6.3.18
   Chitobiose [extracellular space] + H2O [cytosol] + ATP [cytosol] → ADP [cytosol] + Phosphate [cytosol] + H+ [cytosol] + Chitobiose [cytosol]
   Genes: WP_095622282.1

127. Adenosylcobalamin transport via ABC system (periplasm) (rxn08070_c0), EC 3.6.3.33
   Calomide [extracellular space] + H2O [cytosol] + ATP [cytosol] → ADP [cytosol] + Phosphate [cytosol] + H+ [cytosol] + Calomide [cytosol]
   Genes: WP_095621301.1 or WP_095621005.1

128. D-alanyl-D-alanine (DalaDala) transport via ABC system (periplasm) (rxn08098_c0), EC 3.6.3.23
   Ala-Ala [extracellular space] + H2O [cytosol] + ATP [cytosol] → ADP [cytosol] + Phosphate [cytosol] + H+ [cytosol] + Ala-Ala [cytosol]
   Genes: WP_217987711.1 or WP_217987712.1

129. H2Ot5 (rxn05319_c0)
   H2O [cytosol] → H2O [extracellular space]

130. ATP phosphohydrolase (ferric-ion-transporting) (rxn05195_c0), EC 3.6.3.30, 7.2.2.e
   H2O [cytosol] + ATP [cytosol] + fe3 [extracellular space] → ADP [cytosol] + Phosphate [cytosol] + H+ [cytosol] + fe3 [cytosol]

131. O2 transport via diffusion (rxn05468_c0)
   O2 [extracellular space] ⇌ O2 [cytosol]

132. Methanol diffusion (rxn10570_c0)
   Methanol [extracellular space] ⇌ Methanol [cytosol]

133. CO2 transporter via diffusion (rxn05467_c0)
   CO2 [extracellular space] ⇌ CO2 [cytosol]

134. Glycogen transport via proton symport (rxn12627_c0)
   H+ [extracellular space] + Glycogen [extracellular space] → Glycogen [cytosol] + H+ [cytosol]

135. TRANS-RXNBWI-115525 (rxn29260_c0)
   H+ [cytosol] + fe3 [extracellular space] → H+ [extracellular space] + fe3 [cytosol]

136. Transport of Fe2+ (rxn08473_c0)
   H+ [extracellular space] + Fe2+ [extracellular space] → H+ [cytosol] + Fe2+ [cytosol]

137. Copper transport via ABC system (rxn10481_c0)
   Cu2+ [extracellular space] + H2O [cytosol] + ATP [cytosol] → Cu2+ [cytosol] + ADP [cytosol] + Phosphate [cytosol] + H+ [cytosol]
   Genes: WP_095619971.1 or WP_095621676.1 or WP_095622745.1 or WP_095621373.1 or WP_095620454.1 or WP_095621355.1 or WP_095621083.1 or WP_095622758.1 or WP_095622784.1 or WP_176475862.1 or WP_095622762.1 or WP_095622790.1 or WP_217987688.1

138. Copper-transporting ATPase (rxn05528_c0), EC 3.6.3.-, 3.6.3.4, 3.A.3.-.-
   H2O [cytosol] + ATP [cytosol] + Cu2+ [cytosol] → ADP [cytosol] + Phosphate [cytosol] + Cu2+ [extracellular space] + H+ [cytosol]
   Genes: WP_095619971.1 or WP_095621676.1 or WP_095622745.1 or WP_095621373.1 or WP_095620454.1 or WP_095621355.1 or WP_095621083.1 or WP_095622758.1 or WP_095622784.1 or WP_176475862.1 or WP_095622762.1 or WP_095622790.1 or WP_217987688.1

139. zinc transport via ABC system (rxn05150_c0), EC 3.A.1.15.-, 7.2.2.s
   Zn2+ [extracellular space] + H2O [cytosol] + ATP [cytosol] → Zn2+ [cytosol] + ADP [cytosol] + Phosphate [cytosol] + H+ [cytosol]
   Genes: WP_229359009.1 or WP_095620346.1 or WP_095620796.1

140. ZN2t4 (rxn05315_c0)
   Zn2+ [cytosol] + H+ [extracellular space] + K+ [extracellular space] ⇌ Zn2+ [extracellular space] + H+ [cytosol] + K+ [cytosol]
   Genes: WP_095622752.1 or WP_095622749.1

141. ATP phosphohydrolase (polar-amino-acid-importing) (rxn05151_c0), EC 3.6.3.21
   L-Lysine [extracellular space] + H2O [cytosol] + ATP [cytosol] → ADP [cytosol] + Phosphate [cytosol] + L-Lysine [cytosol] + H+ [cytosol]
   Genes: WP_095619969.1 or WP_095621338.1 or WP_095621250.1 or WP_095623178.1 or WP_095619967.1

142. L-lysine transport out via proton antiport reversible (rxn05305_c0)
   L-Lysine [cytosol] + H+ [extracellular space] ⇌ L-Lysine [extracellular space] + H+ [cytosol]
   Genes: WP_095621988.1 or WP_095623040.1 or WP_095622706.1 or WP_095620106.1 or WP_095623238.1 or WP_095619605.1 or WP_176475868.1 or WP_095621982.1

143. Cobalt-ABC transport (rxn05166_c0)
   Co2+ [extracellular space] + H2O [cytosol] + ATP [cytosol] → ADP [cytosol] + Phosphate [cytosol] + H+ [cytosol] + Co2+ [cytosol]
   Genes: WP_095620998.1 or WP_095620873.1 or WP_217987754.1 or WP_095620872.1 or WP_229359042.1 or WP_095620999.1

144. cobalt (Co+2) transport via diffusion (extracellular to periplasm) (rxn08241_c0)
   Co2+ [cytosol] ⇌ Co2+ [extracellular space]
   Genes: WP_095620162.1

145. magnesium transport in/out via permease (no H+) (rxn05616_c0), EC 1.A.35.-.-
   Mg [cytosol] ⇌ Mg [extracellular space]
   Genes: WP_095620162.1

146. Mg2+-importing ATPase (rxn08924_c0), EC 3.6.3.2, 7.2.2.m
   H2O [cytosol] + ATP [cytosol] + Mg [extracellular space] → ADP [cytosol] + Phosphate [cytosol] + H+ [cytosol] + Mg [cytosol]

147. magnesium (Mg+2) transport in/out via proton antiport (periplasm) (rxn08921_c0)
   2 H+ [cytosol] + Mg [extracellular space] → 2 H+ [extracellular space] + Mg [cytosol]